One subsystem of Path2Models BMID000000142409, a genome-scale metabolic model of Chlamydia psittaci WS/RT/E30: 14 reactions and 9 genes.
The model assigns no subsystems; reactions are grouped by the KEGG pathway of their KEGG reaction, so a group may be only a fragment of its pathway. Arrows are two-way because the pipeline did not curate directions.

reaction | equation | compartment | EC | gene rule | PMID
R07600 | H(+) + [Dihydrolipoyllysine-residue (2-methylpropanoyl)transferase] S-(2-methylpropanoyl)dihydrolipoyllysine + Thiamine diphosphate <-> 2-Methyl-1-hydroxypropyl-TPP + Enzyme N6-(lipoyl)lysine | intracellular | 1.2.4.4 | B601_0358 | -
R07599 | 2 H(+) + 3-methyl-2-oxobutanoate + Thiamine diphosphate <-> CO(2) + 2-Methyl-1-hydroxypropyl-TPP | intracellular | 1.2.4.4 | B601_0358 | -
R07603 | 2 H(+) + (S)-3-methyl-2-oxovalerate + Thiamine diphosphate <-> CO(2) + 2-Methyl-1-hydroxybutyl-TPP | intracellular | 1.2.4.4 | B601_0358 or B601_1006 | -
R07604 | H(+) + [Dihydrolipoyllysine-residue (2-methylpropanoyl)transferase] S-(2-methylbutanoyl)dihydrolipoyllysine + Thiamine diphosphate <-> 2-Methyl-1-hydroxybutyl-TPP + Enzyme N6-(lipoyl)lysine | intracellular | 1.2.4.4 | B601_0358 or B601_1006 | -
enzyme N6-(dihydrolipoyl)lysine:NAD+ oxidoreductase | H(+) + NADH(2-) + Enzyme N6-(lipoyl)lysine <-> dihydrolipoylprotein + NAD(+) | intracellular | 1.8.1.4 | B601_1006 or B601_0245 or B601_0461 or B601_0462 or B601_0358 or B601_0522 or B601_0523 or B601_0524 | -
(S)-2-methylbutanoyl-CoA:enzyme N6-(dihydrolipoyl)lysine S-(2-methylbutanoyl)transferase | dihydrolipoylprotein + 2-methylbutanoyl-CoA <-> CoA + [Dihydrolipoyllysine-residue (2-methylpropanoyl)transferase] S-(2-methylbutanoyl)dihydrolipoyllysine | intracellular | 2.3.1.168 | B601_0358 or B601_1006 | -
(3R)-beta-leucine:NAD+ oxidoreductase(deaminating) | H2O + (3R)-beta-leucine zwitterion + NAD(+) <-> H(+) + NADH(2-) + NH4(+) + 3-oxo-4-methylpentanoate | intracellular | 1.4.1.9 | B601_0904 | -
L-leucine:NAD+ oxidoreductase (deaminating) | H(+) + NADH(2-) + NH4(+) + 4-methyl-2-oxopentanoate <-> L-leucine zwitterion + H2O + NAD(+) | intracellular | 1.4.1.9 | B601_0904 | -
L-Leucine:2-oxoglutarate aminotransferase | 4-methyl-2-oxopentanoate + L-glutamate <-> L-leucine zwitterion + 2-oxoglutarate | intracellular | 2.6.1.42, 2.6.1.6, 2.6.1.67 | B601_0904 | -
L-Valine:2-oxoglutarate aminotransferase | 3-methyl-2-oxobutanoate + L-glutamate <-> L-valine zwitterion + 2-oxoglutarate | intracellular | 2.6.1.42, 2.6.1.6 | B601_0904 | -
L-Isoleucine:2-oxoglutarate aminotransferase | 2-oxoglutarate + L-isoleucine zwitterion <-> (S)-3-methyl-2-oxovalerate + L-glutamate | intracellular | 2.6.1.42, 2.6.1.67 | B601_0904 | -
L-Valine:NAD+ oxidoreductase(deaminating) | H(+) + NADH(2-) + NH4(+) + 3-methyl-2-oxobutanoate <-> L-valine zwitterion + H2O + NAD(+) | intracellular | 1.4.1.23, 1.4.1.9 | B601_0904 | -
R07602 | H(+) + [Dihydrolipoyllysine-residue (2-methylpropanoyl)transferase] S-(3-methylbutanoyl)dihydrolipoyllysine + Thiamine diphosphate <-> 3-Methyl-1-hydroxybutyl-TPP + Enzyme N6-(lipoyl)lysine | intracellular | 1.2.4.4 | B601_0358 | -
R07601 | 2 H(+) + 4-methyl-2-oxopentanoate + Thiamine diphosphate <-> CO(2) + 3-Methyl-1-hydroxybutyl-TPP | intracellular | 1.2.4.4 | B601_0358 | -

Genes: B601_1006, B601_0245, B601_0461, B601_0462, B601_0358, B601_0522, B601_0523, B601_0524, B601_0904

Subsystem: Valine, leucine and isoleucine degradation